Paracoccus_seperateNitrification_completeMedia (Riemer1818/cattlelyst_models_2021): Alanine, aspartate and glutamate metabolism
Organism: Paracoccus denitrificans
16 reactions and 25 genes.
The model file names no subsystems; reactions are grouped by the subsystem or pathway that their identifiers have in BiGG, VMH, KEGG or MetaCyc, so a group may be only a fragment of its pathway.

reaction | equation | compartment | EC | gene rule | PMID
rxn00345_c0: N-Acetyl-L-aspartate amidohydrolase | H2O + N-Acetyl-L-aspartate <-> Acetate + L-Aspartate | cytosol_0 | 3.5.1.15 | fig|266.10.peg.806 | -
rxn00262_c0: L-Aspartic acid:oxygen oxidoreductase (deaminating) | H2O + O2 + L-Aspartate -> NH3 + H2O2 + Oxaloacetate | cytosol_0 | 1.4.3.16, 1.4.3.2 | fig|266.10.peg.3587 | -
rxn00260_c0: L-Aspartate:2-oxoglutarate aminotransferase | 2-Oxoglutarate + L-Aspartate <-> L-Glutamate + Oxaloacetate | cytosol_0 | 2.6.1.1 | fig|266.10.peg.4176 or fig|266.10.peg.4348 or fig|266.10.peg.4400 or fig|266.10.peg.1806 or fig|266.10.peg.4453 or fig|266.10.peg.3007 | -
rxn00503_c0: S 1 pyrroline 5 carboxylate NAD plus oxidoreductase | 2 H2O + NAD + 1-Pyrroline-5-carboxylate <-> NADH + L-Glutamate + H+ | cytosol_0 | 1.5.1.12 | fig|266.10.peg.4395 | -
rxn01204_c0: 4-Aminobutanoate:2-oxoglutarate aminotransferase | 2-Oxoglutarate + GABA <-> L-Glutamate + 4-Oxobutanoate | cytosol_0 | 2.6.1.19 | fig|266.10.peg.3567 or fig|266.10.peg.5118 | -
rxn00187_c0: L-Glutamate:ammonia ligase (ADP-forming) | ATP + NH3 + L-Glutamate -> ADP + Phosphate + L-Glutamine + H+ | cytosol_0 | 6.3.1.2 | fig|266.10.peg.3618 | -
rxn00189_c0: L-Glutamine amidohydrolase | H2O + L-Glutamine -> NH3 + L-Glutamate | cytosol_0 | 3.5.1.2, 3.5.1.38, 6.3.5.4 | fig|266.10.peg.808 or fig|266.10.peg.4630 | -
rxn00184_c0: L-Glutamate:NADP+ oxidoreductase (deaminating) | H2O + NADP + L-Glutamate <-> NADPH + NH3 + 2-Oxoglutarate + H+ | cytosol_0 | 1.4.1.3, 1.4.1.4 | fig|266.10.peg.1942 | -
rxn00085_c0: L-Glutamate:NADP+ oxidoreductase (transaminating) | NADP + 2 L-Glutamate <-> NADPH + 2-Oxoglutarate + L-Glutamine + H+ | cytosol_0 | 1.4.1.13 | fig|266.10.peg.1255 and fig|266.10.peg.1253 | -
rxn00416_c0: L-aspartate:L-glutamine amido-ligase (AMP-forming) | H2O + L-Aspartate + L-Glutamine + ATP -> 2 H+ + L-Glutamate + L-Asparagine + PPi + AMP | cytosol_0 | 6.3.5.4 | unknown gene | -
rxn00342_c0: L-Asparagine amidohydrolase | H2O + L-Asparagine -> NH3 + L-Aspartate | cytosol_0 | 3.5.1.1, 3.5.1.38 | fig|266.10.peg.3439 or fig|266.10.peg.343 | -
rxn01434_c0: L-Citrulline:L-aspartate ligase (AMP-forming) | ATP + L-Aspartate + Citrulline <-> PPi + AMP + 2 H+ + L-Argininosuccinate | cytosol_0 | 6.3.4.5 | fig|266.10.peg.1244 | -
rxn00802_c0: 2 Nomega L argininosuccinate arginine lyase fumarate forming | L-Argininosuccinate <-> L-Arginine + Fumarate | cytosol_0 | 4.3.2.1 | fig|266.10.peg.2702 | -
rxn00347_c0: L-Aspartate ammonia-lyase | L-Aspartate <-> NH3 + Fumarate | cytosol_0 | 3.5.1.38, 4.3.1.1 | fig|266.10.peg.4399 or fig|266.10.peg.3976 | -
rxn00113_c0: Carbon dioxide ammonia ligase ADP forming carbamate phosphorylating | H2O + 2 ATP + CO2 + NH3 <-> 2 ADP + Phosphate + 3 H+ + Carbamoylphosphate | cytosol_0 | 6.3.4.16, 6.3.4.16- | fig|266.10.peg.2811 | -
rxn00278_c0: L-Alanine:NAD+ oxidoreductase (deaminating) | H2O + NAD + L-Alanine <-> NADH + NH3 + Pyruvate + H+ | cytosol_0 | 1.4.1.1 | fig|266.10.peg.4086 | -

Genes: fig|266.10.peg.3587, fig|266.10.peg.2702, fig|266.10.peg.806, fig|266.10.peg.4395, fig|266.10.peg.3567, fig|266.10.peg.5118, fig|266.10.peg.3618, fig|266.10.peg.2811, fig|266.10.peg.808, fig|266.10.peg.4630, fig|266.10.peg.1942, fig|266.10.peg.4086, fig|266.10.peg.4176, fig|266.10.peg.4348, fig|266.10.peg.4400, fig|266.10.peg.1806, fig|266.10.peg.4453, fig|266.10.peg.3007, fig|266.10.peg.1244, fig|266.10.peg.1255, fig|266.10.peg.1253, fig|266.10.peg.3439, fig|266.10.peg.343, fig|266.10.peg.4399, fig|266.10.peg.3976